One subsystem of Path2Models BMID000000141899, a genome-scale metabolic model of Clostridium sp. (strain SY8519): 25 reactions and 20 genes.
The model assigns no subsystems; reactions are grouped by the KEGG pathway of their KEGG reaction, so a group may be only a fragment of its pathway. Arrows are two-way because the pipeline did not curate directions.

1. dihydrofolate:NAD+ oxidoreductase, EC 1.5.1.3
   H(+) + NADH(2-) + folate <-> dihydrofolate(2-) + NAD(+)  (intracellular)
   Genes: CXIVA_16490
   KEGG R02235

2. 5,6,7,8-tetrahydrofolate:NAD+ oxidoreductase, EC 1.5.1.3
   H(+) + NADH(2-) + dihydrofolate(2-) <-> (6S)-5,6,7,8-tetrahydrofolate + NAD(+)  (intracellular)
   Genes: CXIVA_16490
   KEGG R00936

3. 5,6,7,8-tetrahydrofolate:NAD+ oxidoreductase, EC 1.5.1.3
   2 H(+) + 2 NADH(2-) + folate <-> (6S)-5,6,7,8-tetrahydrofolate + 2 NAD(+)  (intracellular)
   Genes: CXIVA_16490
   KEGG R00937

4. 5,6,7,8-tetrahydrofolate:NADP+ oxidoreductase, EC 1.5.1.3
   H(+) + dihydrofolate(2-) + NADPH <-> NADP(+) + (6S)-5,6,7,8-tetrahydrofolate  (intracellular)
   Genes: CXIVA_16490 or MetaCyc_GHDR_1693_MONOMER
   KEGG R00939

5. dihydrofolate:NADP+ oxidoreductase, EC 1.5.1.3
   H(+) + NADPH + folate <-> dihydrofolate(2-) + NADP(+)  (intracellular)
   Genes: CXIVA_16490
   KEGG R02236

6. 7,8-dihydropteroate:L-glutamate ligase (ADP-forming), EC 6.3.2.12, 6.3.2.17
   H(+) + dihydrofolate(2-) + ADP + phosphate <-> ATP + L-glutamate + 7,8-dihydropteroate  (intracellular)
   Genes: CXIVA_02720 or CXIVA_13810 or MetaCyc_GHDR_294_MONOMER
   KEGG R02237

7. 2-amino-4-hydroxy-6-hydroxymethyl-7,8-dihydropteridine-diphosphate:4-aminobenzoate 2-amino-4-hydroxydihydropteridine-6-methenyltransferase, EC 2.5.1.15
   2-Amino-4-hydroxy-6-hydroxymethyl-7,8-dihydropteridine diphosphate + 4-aminobenzoate <-> diphosphate(3-) + 7,8-dihydropteroate  (intracellular)
   Genes: CXIVA_09480 or MetaCyc_GHDR_1489_MONOMER
   KEGG R03067

8. 2-amino-4-hydroxy-6-hydroxymethyl-7,8-dihydropteridine:4-aminobenzoate 2-amino-4-hydroxydihydropteridine-6-methenyltransferase, EC 2.5.1.15
   H2O + 7,8-dihydropteroate <-> 4-aminobenzoate + 2-amino-6-(hydroxymethyl)-7,8-dihydropteridin-4-ol  (intracellular)
   Genes: CXIVA_09480
   KEGG R03066

9. ATP:2-amino-4-hydroxy-6-hydroxymethyl-7,8-dihydropteridine 6'-pyrophosphotransferase, EC 2.7.6.3
   H(+) + 2-Amino-4-hydroxy-6-hydroxymethyl-7,8-dihydropteridine diphosphate + AMP <-> ATP + 2-amino-6-(hydroxymethyl)-7,8-dihydropteridin-4-ol  (intracellular)
   Genes: CXIVA_09490
   KEGG R03503

10. 2-amino-4-hydroxy-6-(D-erythro-1,2,3-trihydroxypropyl)-7,8-dihydropteridine glycolaldehyde-lyase, EC 4.1.2.25
   7,8-dihydroneopterin <-> glycolaldehyde + 2-amino-6-(hydroxymethyl)-7,8-dihydropteridin-4-ol  (intracellular)
   Genes: CXIVA_09490
   KEGG R03504

11. 4-amino-4-deoxychorismate pyruvate-lyase, EC 4.1.3.38
   H(+) + pyruvate + 4-aminobenzoate <-> 4-amino-4-deoxychorismate(1-)  (intracellular)
   Genes: CXIVA_10750
   KEGG R05553

12. chorismate:L-glutamine aminotransferase, EC 2.6.1.85
   chorismate(2-) + L-glutamine zwitterion <-> 4-amino-4-deoxychorismate(1-) + L-glutamate  (intracellular)
   Genes: CXIVA_10740 or MetaCyc_GHDR_301_MONOMER or MetaCyc_GHDR_1567_MONOMER or MetaCyc_GHDR_2253_MONOMER
   KEGG R01716

13. Tetrahydrofolyl-[Glu](n):L-glutamate gamma-ligase (ADP-forming), EC 6.3.2.17
   Tetrahydrofolyl-[Glu](n) + ATP + L-glutamate <-> Tetrahydrofolyl-[Glu](n) + ADP + phosphate  (intracellular)
   Genes: CXIVA_02720 or CXIVA_13810
   KEGG R04241

14. Tetrahydrofolate:L-glutamate gamma-ligase (ADP-forming), EC 6.3.2.17
   ATP + (6S)-5,6,7,8-tetrahydrofolate + L-glutamate <-> a tetrahydrofolate-glutamate + ADP + phosphate  (intracellular)
   Genes: CXIVA_02720 or CXIVA_13810
   KEGG R00942

15. GTP 8,9-lyase (cyclic pyranopterin monophosphate-forming), EC 4.1.99.18
   H2O + GTP <-> diphosphate(3-) + cyclic pyranopterin monophosphate hydrate  (intracellular)
   Genes: CXIVA_05770 or CXIVA_05810
   KEGG R09394

16. 5,6,7,8-tetrahydrofolate:NADP+ oxidoreductase, EC 1.5.1.3
   2 H(+) + 2 NADPH + folate <-> 2 NADP(+) + (6S)-5,6,7,8-tetrahydrofolate  (intracellular)
   Genes: CXIVA_16490
   KEGG R00940

17. 7-aminomethyl-7-carbaguanine:NADP+ oxidoreductase, EC 1.7.1.13
   3 H(+) + 7-cyano-7-deazaguanine + 2 NADPH <-> 7-ammoniomethyl-7-deazaguanine + 2 NADP(+)  (intracellular)
   Genes: CXIVA_24390
   KEGG R07605

18. GTP 8,9-hydrolase, EC 3.5.4.16
   H(+) + H2O + GTP <-> Formamidopyrimidine nucleoside triphosphate  (intracellular)
   Genes: CXIVA_24410
   KEGG R00428

19. formamidopyrimidine nucleoside triphosphate amidohydrolase, EC 3.5.4.16
   H2O + Formamidopyrimidine nucleoside triphosphate <-> 2 H(+) + formate + triaminopyrimidine triphosphate  (intracellular)
   Genes: CXIVA_24410
   KEGG R05046

20. 2,5-Diaminopyrimidine nucleoside triphosphate mutase, EC 3.5.4.16
   H(+) + triaminopyrimidine triphosphate <-> 2,5-Diamino-6-(5'-triphosphoryl-3',4'-trihydroxy-2'-oxopentyl)- amino-4-oxopyrimidine  (intracellular)
   Genes: CXIVA_24410
   KEGG R05048

21. 2-Amino-4-hydroxy-6-(erythro-1,2,3-trihydroxypropyl) dihydropteridine triphosphate hydrolase, EC 3.5.4.16
   H(+) + H2O + 7,8-dihydroneopterin 3'-triphosphate(4-) <-> 2,5-Diamino-6-(5'-triphosphoryl-3',4'-trihydroxy-2'-oxopentyl)- amino-4-oxopyrimidine  (intracellular)
   Genes: CXIVA_24410
   KEGG R04639

22. 7-carboxy-7-carbaguanine:ammonia ligase (ADP-forming), EC 6.3.4.20
   H(+) + H2O + 7-cyano-7-deazaguanine + ADP + phosphate <-> NH4(+) + ATP + 7-carboxy-7-deazaguanine  (intracellular)
   Genes: CXIVA_24400
   KEGG R09978

23. 6-carboxy-5,6,7,8-tetrahydropterin ammonia-lyase, EC 4.3.99.3
   H(+) + 6-carboxy-5,6,7,8-tetrahydropterin <-> NH4(+) + 7-carboxy-7-deazaguanine  (intracellular)
   Genes: CXIVA_24420
   KEGG R10002

24. 2-amino-4-hydroxy-6-(erythro-1,2,3-trihydroxypropyl) dihydropteridine triphosphate lyase, EC 4.2.3.12
   H(+) + triphosphate(4-) + 6-pyruvoyl-5,6,7,8-tetrahydropterin <-> H(+) + 7,8-dihydroneopterin 3'-triphosphate(4-)  (intracellular)
   Genes: CXIVA_24430
   KEGG R04286

25. 7,8-dihydroneopterin 3'-triphosphate acetaldehyde-lyase (6-carboxy-5,6,7,8-tetrahydropterin and triphosphate-forming), EC 4.1.2.50
   H(+) + H2O + 7,8-dihydroneopterin 3'-triphosphate(4-) <-> 2 H(+) + 6-carboxy-5,6,7,8-tetrahydropterin + triphosphate(4-) + acetaldehyde  (intracellular)
   Genes: CXIVA_24430
   KEGG R09959

Genes: CXIVA_16490, MetaCyc_GHDR_1693_MONOMER, CXIVA_10740, MetaCyc_GHDR_301_MONOMER, MetaCyc_GHDR_1567_MONOMER, MetaCyc_GHDR_2253_MONOMER, CXIVA_10750, CXIVA_02720, CXIVA_13810, MetaCyc_GHDR_294_MONOMER, CXIVA_09480, MetaCyc_GHDR_1489_MONOMER, CXIVA_09490, CXIVA_24410, CXIVA_24430, CXIVA_05770, CXIVA_05810, CXIVA_24420, CXIVA_24400, CXIVA_24390

Subsystem: Folate biosynthesis